One subsystem of 24hDMCAPerturbationInput (HigherPlantsModelling/Frontiers-in-Plant-Science), a genome-scale metabolic model of an organism or community that the file does not name: 42 reactions.

- Asparagine => Asparagine_exp in the d. Asn_DayPhloeamExp, no gene assigned.
- 9.7 Alanine_exp + 1.6 Arginine_exp + 10.1 Asparagine_exp + 9.5 Aspartate_exp + 11.4 Glutamate_exp + 33.2 Glutamine_exp + 0.7 Glycine_exp + 0.4 Histidine_exp + 1.2 Isoleucine_exp + 1.2 Leucine_exp + 1.8 Lysine_exp + 0.7 Methionine_exp + 1.1 Phenylalanine_exp + 7.7 Serine_exp + 5.6 Threonine_exp + 0.9 Tryptophan_exp + 0.6 Tyrosine_exp + 2.4 Valine_exp => AA_exp in the d. AminoAcidExport_Day, no gene assigned.
- Aspartate => Aspartate_exp in the d. Asp_DayPhloemExp, no gene assigned.
- Threonine => Threonine_exp in the d. Thr_DayPhloeamExp, no gene assigned.
- Glutamate => Glutamate_exp in the d. Gln_Day_Phloem_Exp, no gene assigned.
- Isoleucine => Isoleucine_exp in the d. Iso_DayPhloemExp, no gene assigned.
- Valine => Valine_exp in the d. Val_DayPhloemExp, no gene assigned.
- Alanine => Alanine_exp in the d. Ala_DayPhloemExp, no gene assigned.
- Leucine => Leucine_exp in the d. Leu_DayPhloemExp, no gene assigned.
- Serine => Serine_exp in the d. Ser_DayPhloemExp, no gene assigned.
- Glycine => Glycine_exp in the d. Gly_Day_PhloemExp, no gene assigned.
- Glutamine => Glutamine_exp in the d. Glu_DayPhloemExp, no gene assigned.
- Arginine => Arginine_exp in the d. Arg_DayPhloemExp, no gene assigned.
- Tyrosine => Tyrosine_exp in the d. Tyr_DayPhloemExp, no gene assigned.
- Phenylalanine => Phenylalanine_exp in the d. Phe_DayPhloemExp, no gene assigned.
- Tryptophan => Tryptophan_exp in the d. Try_DayPhloemExp, no gene assigned.
- Lysine => Lysine_exp in the d. Lys_DayPhloemExp, no gene assigned.
- Histidine => Histidine_exp in the d. His_DayPhloemExp, no gene assigned.
- Methionine => Methionine_exp in the d. Met_DayPhloemExp, no gene assigned.
- sucrose => sucrose_exp in the d. Suc_DayPhloem_Exp, no gene assigned.
- Asparagine => Asparagine_exp in the nucleus. Asn_DayPhloeamExp_night, no gene assigned.
- 9.7 Alanine_exp + 1.6 Arginine_exp + 10.1 Asparagine_exp + 9.5 Aspartate_exp + 11.4 Glutamate_exp + 33.2 Glutamine_exp + 0.7 Glycine_exp + 0.4 Histidine_exp + 1.2 Isoleucine_exp + 1.2 Leucine_exp + 1.8 Lysine_exp + 0.7 Methionine_exp + 1.1 Phenylalanine_exp + 7.7 Serine_exp + 5.6 Threonine_exp + 0.9 Tryptophan_exp + 0.6 Tyrosine_exp + 2.4 Valine_exp => AA_exp in the nucleus. AminoAcidExport_Day_night, no gene assigned.
- Aspartate => Aspartate_exp in the nucleus. Asp_DayPhloemExp_night, no gene assigned.
- Threonine => Threonine_exp in the nucleus. Thr_DayPhloeamExp_night, no gene assigned.
- Glutamate => Glutamate_exp in the nucleus. Gln_Day_Phloem_Exp_night, no gene assigned.
- Isoleucine => Isoleucine_exp in the nucleus. Iso_DayPhloemExp_night, no gene assigned.
- Valine => Valine_exp in the nucleus. Val_DayPhloemExp_night, no gene assigned.
- Alanine => Alanine_exp in the nucleus. Ala_DayPhloemExp_night, no gene assigned.
- Leucine => Leucine_exp in the nucleus. Leu_DayPhloemExp_night, no gene assigned.
- Serine => Serine_exp in the nucleus. Ser_DayPhloemExp_night, no gene assigned.
- Glycine => Glycine_exp in the nucleus. Gly_Day_PhloemExp_night, no gene assigned.
- Glutamine => Glutamine_exp in the nucleus. Glu_DayPhloemExp_night, no gene assigned.
- Arginine => Arginine_exp in the nucleus. Arg_DayPhloemExp_night, no gene assigned.
- Tyrosine => Tyrosine_exp in the nucleus. Tyr_DayPhloemExp_night, no gene assigned.
- Phenylalanine => Phenylalanine_exp in the nucleus. Phe_DayPhloemExp_night, no gene assigned.
- Tryptophan => Tryptophan_exp in the nucleus. Try_DayPhloemExp_night, no gene assigned.
- Lysine => Lysine_exp in the nucleus. Lys_DayPhloemExp_night, no gene assigned.
- Histidine => Histidine_exp in the nucleus. His_DayPhloemExp_night, no gene assigned.
- Methionine => Methionine_exp in the nucleus. Met_DayPhloemExp_night, no gene assigned.
- sucrose => sucrose_exp in the nucleus. Suc_DayPhloem_Exp_night, no gene assigned.
Boundary reactions, d, leaves the system: AA_exp.
Boundary reactions, nucleus, leaves the system: AA_exp.

Subsystem: PhloemExport